One subsystem of SRR9220185.asm1 (Gibbons-Lab/2021_microbiome_course_data), a genome-scale metabolic model of an organism or community that the file does not name: 7 reactions and 6 genes.
The model file names no subsystems; reactions are grouped by the subsystem or pathway that their identifiers have in BiGG, VMH, KEGG or MetaCyc, so a group may be only a fragment of its pathway.

1. ABG4t2
   4-aminobenzoate-glutamate [extracellular space] + H+ [extracellular space] → 4-aminobenzoate-glutamate [cytosol] + H+ [cytosol]
   Genes: k141_20_28 or k141_95_85

2. CELBt2
   Cellobiose [extracellular space] + H+ [extracellular space] → Cellobiose [cytosol] + H+ [cytosol]
   Genes: k141_95_128

3. GALt2_3
   Beta D-Galactose [extracellular space] + H+ [extracellular space] → Beta D-Galactose [cytosol] + H+ [cytosol]
   Genes: k141_95_128

4. GLCAt2
   Alpha D-glucose [extracellular space] + H+ [extracellular space] → Alpha D-glucose [cytosol] + H+ [cytosol]
   Genes: k141_95_128

5. D sorbitol transport in via proton symport
   H+ [extracellular space] + D-Sorbitol [extracellular space] → H+ [cytosol] + D-Sorbitol [cytosol]
   Genes: k141_168_24 or k141_95_128
   MetaNetX MNXR104291

6. XANt3
   Uracil [extracellular space] + Xanthine [extracellular space] → Uracil [cytosol] + Xanthine [cytosol]
   Genes: k141_152_11

7. Major Facilitator(MFS) TCDB:2.A.18.6.3
   L-Aspartate [extracellular space] + Sodium [extracellular space] → L-Aspartate [cytosol] + Sodium [cytosol]
   Genes: k141_3_6
   MetaNetX MNXR96086

Genes: k141_20_28, k141_95_85, k141_95_128, k141_168_24, k141_152_11, k141_3_6

Subsystem: Secondary transporters